UTP and CTP dephosphorylation II in an organism or community that the file does not name
Subsystem of bin_169 (David-Lee86/min-com-choc), a genome-scale metabolic model of an organism or community that the file does not name. It holds 3 reactions and 3 genes.

reaction | equation | compartment | EC | gene rule | PMID
UTP:ammonia ligase(ADP-forming) | ATP + UTP + L-glutamine + H2O -> 2 H+ + ADP + phosphate + CTP + L-glutamate | cytosol | - | (bin_169_contig8_20502_21191_-) or (bin_169_contig9_29180_29893_+) or (bin_169_contig9_29926_30069_+) | -
ATP diphosphohydrolase (phosphate-forming) | 2 H2O + CTP -> 2 H+ + 2 phosphate + CMP | cytosol | - | - | -
UTP diphosphohydrolase | 2 H2O + UTP -> 2 H+ + 2 phosphate + UMP | cytosol | - | - | -